iTO977 (Fxe/biomodels): Methionine metabolism
Organism: Saccharomyces cerevisiae S288C
10 reactions and 9 genes.

reaction | equation | compartment | EC | gene rule | PMID
MET17_1: O-acetylhomoserine sulfhydrylase | O-acetyl-L-homoserine_C6H11NO4 + methanethiol_CH4S → L-methionine_C5H11NO2S + acetate_C2H4O2 | cytoplasm | 2.5.1.49 | MET17 [YLR303W] | -
SAM1: S-adenosylmethionine synthetase 1 | L-methionine_C5H11NO2S + ATP_C10H16N5O13P3 → diphosphate_H4O7P2 + phosphate_H3O4P + S-adenosyl-L-methionine_C15H22N6O5S | cytoplasm | 2.5.1.6 | SAM2 [YDR502C] or SAM1 [YLR180W] | -
DPH5: Diphthine synthase | 2-(3-amino-3-carboxypropyl)-L-histidine_C10H16N4O4 + S-adenosyl-L-methionine_C15H22N6O5S → 2-[3-carboxy-3-(methylammonio)propyl]-L-histidine_C11H18N4O4 + S-adenosyl-L-homocysteine_C14H20N6O5S | cytoplasm | 2.1.1.98 | DPH5 [YLR172C] | -
SAH1: Adenosylhomocysteinase | S-adenosyl-L-homocysteine_C14H20N6O5S → homocysteine_C4H9NO2S + adenosine_C10H13N5O4 | cytoplasm | 3.3.1.1 | SAH1 [YER043C] | -
U47_: Methionine synthase | 5-methyltetrahydrofolate_C20H25N7O6 + homocysteine_C4H9NO2S → tetrahydrofolate_C19H23N7O6 + L-methionine_C5H11NO2S | cytoplasm | 2.1.1.13 | - | -
MET6: 5-methyltetrahydropteroyltriglutamate--homocysteine methyltransferase | homocysteine_C4H9NO2S + 5-methyltetrahydropteroyltri-L-glutamate_C30H39N9O12 → tetrahydropteroyltri-L-glutamate_C29H37N9O12 + L-methionine_C5H11NO2S | cytoplasm | 2.1.1.14 | MET6 [YER091C] | -
MET17_2: O-acetylserine sulfhydrylase | O-acetyl-L-homoserine_C6H11NO4 + H2S_H2S → homocysteine_C4H9NO2S + acetate_C2H4O2 | cytoplasm | 2.5.1.47 | MET17 [YLR303W] | -
YFR055W: Putative cystathionine beta-lyase | L-cystathionine_C7H14N2O4S → pyruvate_C3H4O3 + homocysteine_C4H9NO2S + NH3_H3N | cytoplasm | 4.4.1.8 | IRC7 [YFR055W] | -
YML082W: O-succinylhomoserine (thiol)-lyase | O-succinyl-L-homoserine_C8H13NO6 ⇌ 2-oxobutanoate_C4H6O3 + succinate_C4H6O4 + NH3_H3N | cytoplasm | 2.5.1.48 | YML082W | -
CYS3: Cystathionine gamma-lyase | L-cystathionine_C7H14N2O4S → 2-oxobutanoate_C4H6O3 + L-cysteine_C3H7NO2S + NH3_H3N | cytoplasm | 4.4.1.1 | CYS3 [YAL012W] | - Closed in the default model.

Genes: MET17, IRC7, CYS3, YML082W, DPH5, SAM2, SAM1, SAH1, MET6